# Sulfur cycle - Algimonas porphyrae
KEGG pathway apop01320
Organism: Algimonas porphyrae (Prokaryotes > Bacteria > Alphaproteobacteria > Algimonas)
Derived from the reference map by orthology, which does not show that the pathway is active here.
Only part of this genome's gene assignments is listed here.
Class: Pathway map

Sulfur is one of the six most common chemical elements CHNOPS that constitute living organisms. This map shows a biogeochemical cycle of sulfur compounds and how different microorganisms are responsible for chemical transformations under different environments including atmospheric, hydrospheric and lithospheric environments. Details of chemical reactions and responsible enzymes are shown in map00920 for Sulfur metabolism. Here chemical transformations are represented by KEGG modules, including sulfur reduction from elemental sulfur to hydrogen sulfide by sulfur-reducing bacteria and archaea, sulfide oxidation from hydrogen sulfide to elemental sulfur by sulfur-oxidizing phototrophs, sulfur oxidataion from thiosulfate to sulfate by sulfur-oxidizing chemotrophs, dissimilatory sulfate reduction by sulfate-reducing bacteria and archaea, and assimilatory sulfate reduction by both prokaryotes and eukaryotes excluding animals.

Reactions:
- Sulfate => Adenylyl sulfate. ATP + Sulfate <=> Diphosphate + Adenylyl sulfate (R00529, EC 2.7.7.4). Catalysed by bifunctional enzyme CysN/CysC: cysN (AB6B39_14440); sulfate adenylyltransferase subunit 2: cysD (AB6B39_14435).
- Adenylyl sulfate => 3'-Phosphoadenylyl sulfate. ATP + Adenylyl sulfate <=> ADP + 3'-Phosphoadenylyl sulfate (R00509, EC 2.7.1.25). Catalysed by bifunctional enzyme CysN/CysC: cysN.
- Hydrogen sulfide => L-Cysteine. O-Acetyl-L-serine + Hydrogen sulfide <=> L-Cysteine + Acetate (R00897, EC 2.5.1.47). Catalysed by cysteine synthase: AB6B39_08815.

Modules complete in this genome:
- Cysteine biosynthesis, serine => cysteine (M00021)
